One subsystem of Path2Models BMID000000141671, a genome-scale metabolic model of Streptococcus dysgalactiae subsp. equisimilis (strain GGS_124): 2 reactions and 2 genes.
The model assigns no subsystems; reactions are grouped by the KEGG pathway of their KEGG reaction, so a group may be only a fragment of its pathway. Arrows are two-way because the pipeline did not curate directions.

1. R07771, EC 2.7.7.63
   AMP + a [lipoyl-carrier protein] N6-lipoyl-L-lysine ⇌ lipoyl-AMP(1-) + apoprotein  (intracellular)
   Genes: SDEG_1034 or SDEG_1243
   KEGG R07771

2. ATP:lipoate adenylyltransferase, EC 2.7.7.63
   H(+) + lipoate + ATP ⇌ diphosphate(3-) + lipoyl-AMP(1-)  (intracellular)
   Genes: SDEG_1034 or SDEG_1243
   KEGG R07770

Genes: SDEG_1034, SDEG_1243

Subsystem: Lipoic acid metabolism